bin_196 (David-Lee86/min-com-choc): L-valine biosynthesis
Organism: an organism or community that the file does not name
4 reactions and 14 genes.

1. L-Valine:2-oxoglutarate aminotransferase (BRANCHED-CHAINAMINOTRANSFERVAL-RXN)
   L-valine + 2-oxoglutarate <=> L-glutamate + 3-methyl-2-oxobutanoate  (cytosol)
   Genes: (bin_196_contig122_3877_4200_+) or (bin_196_contig122_3270_3749_+)

2. (S)-2-acetolactate pyruvate-lyase (carboxylating) (ACETOLACTSYN-RXN)
   H+ + 2 pyruvate => (S)-2-acetolactate + CO2  (cytosol)
   Genes: (bin_196_contig98_4810_5043_+) or (bin_196_contig98_4294_4524_+) or (bin_196_contig122_1671_2018_+) or (bin_196_contig122_2506_2853_+) or (bin_196_contig97_23918_24169_-) or (bin_196_contig122_2995_3225_+)

3. (R)-2,3-Dihydroxy-3-methylbutanoate:NADP+ oxidoreductase (isomerizing) (ACETOLACTREDUCTOISOM-RXN)
   (S)-2-acetolactate + NADPH + H+ => (2R)-2,3-dihydroxy-3-methylbutanoate + NADP+  (cytosol)
   Genes: (bin_196_contig122_9606_10253_+) or (bin_196_contig122_9260_9589_+) or (bin_196_contig122_8983_9123_+) or (bin_196_contig122_8717_8938_+)

4. (R)-2,3-Dihydroxy-3-methylbutanoate hydro-lyase (DIHYDROXYISOVALDEHYDRAT-RXN)
   (2R)-2,3-dihydroxy-3-methylbutanoate => 3-methyl-2-oxobutanoate + H2O  (cytosol)
   Genes: (bin_196_contig122_4264_5367_+) or (bin_196_contig122_5229_6113_+)